Fructose and mannose metabolism in Saccharomyces cerevisiae
Subsystem of Lahtvee2016 - Automatically generated model for S. cerevisiae - temp36_3 (BioModels MODEL1511100027), a genome-scale metabolic model of Saccharomyces cerevisiae. It holds 5 reactions.

reaction | equation | compartment | EC | gene rule | PMID
Mannose-6-phosphate isomerase | D-mannose 6-phosphate <=> beta-D-fructofuranose 6-phosphate | cytosol | 5.3.1.8 | - | -
6-phosphofructo-2-kinase 1 | ATP + beta-D-fructofuranose 6-phosphate => ADP + D-fructose 2,6-bisphosphate | cytosol | 2.7.1.105 | - | -
Fructose-2,6-bisphosphatase | D-fructose 2,6-bisphosphate + H2O => beta-D-fructofuranose 6-phosphate + phosphate | cytosol | 3.1.3.46 | - | -
Phosphomannomutase | D-mannose 6-phosphate <=> D-mannose 1-phosphate | cytosol | 5.4.2.8 | - | -
Mannose-1-phosphate guanyltransferase | GTP + D-mannose 1-phosphate => GDP-mannose + diphosphate | cytosol | 2.7.7.13 | - | -